A KEGG organism pathway
Organism: Agrobacterium sp. RAC06 (Prokaryotes > Bacteria > Alphaproteobacteria > Agrobacterium)
Projected from a reference pathway through KEGG orthologs, so not all of it need apply to this organism.

Reactions:
- UDP-glucose <=> UDP-glucuronate. UDP-glucose + H2O + 2 NAD+ <=> UDP-glucuronate + 2 NADH + 2 H+ (R00286, EC 1.1.1.22). Catalysed by UDPglucose 6-dehydrogenase: BSY240_1108, BSY240_4703.
- D-Xylulose <=> D-Xylulose 5-phosphate. ATP + D-Xylulose <=> ADP + D-Xylulose 5-phosphate (R01639, EC 2.7.1.17). Catalysed by xylulokinase: xylB (BSY240_3878).
- Digalacturonate => D-Galacturonate. Digalacturonate + H2O <=> 2 D-Galacturonate (R07413, EC 3.2.1.67). Catalysed by galacturan 1,4-alpha-galacturonidase: BSY240_3746.
- D-Glucose 1-phosphate => UDP-glucose. UTP + D-Glucose 1-phosphate <=> Diphosphate + UDP-glucose (R00289, EC 2.7.7.9). Catalysed by UTP--glucose-1-phosphate uridylyltransferase: galU (BSY240_3972), galU (BSY240_4690).
- D-Fructuronate <=> D-Mannonate. D-Mannonate + NAD+ <=> D-Fructuronate + NADH + H+ (R02454, EC 1.1.1.57). Catalysed by fructuronate reductase: BSY240_2798.
- D-Mannonate <=> 2-Dehydro-3-deoxy-D-gluconate. D-Mannonate <=> 2-Dehydro-3-deoxy-D-gluconate + H2O (R05606, EC 4.2.1.8). Catalysed by mannonate dehydratase: uxuA (BSY240_2797).
- D-Tagaturonate => D-Altronate. D-Altronate + NAD+ <=> D-Tagaturonate + NADH + H+ (R02555, EC 1.1.1.58). Catalysed by tagaturonate reductase: BSY240_3034.
- 3-Dehydro-L-gulonate => 3-Dehydro-L-gulonate 6-phosphate. 3-Dehydro-L-gulonate + ATP <=> 3-Dehydro-L-gulonate 6-phosphate + ADP (R07127, EC 2.7.1.53). Catalysed by L-xylulokinase: BSY240_1966.
- L-Xylulose <=> L-Xylulose 5-phosphate. ATP + L-Xylulose <=> ADP + L-Xylulose 5-phosphate (R01901, EC 2.7.1.53). Catalysed by L-xylulokinase: BSY240_1966.
- L-Xylulose <=> L-Lyxose (R01906, EC 5.3.1.-). Catalysed by L-rhamnose isomerase / sugar isomerase: rhaI (BSY240_3396).
- D-Xylose => D-Xylonolactone. D-Xylose + NAD+ <=> D-Xylonolactone + NADH + H+ (R01429, EC 1.1.1.175). Catalysed by D-xylose 1-dehydrogenase: BSY240_4512.
- D-Xylonate <=> 2-Dehydro-3-deoxy-D-xylonate. D-Xylonate <=> 2-Dehydro-3-deoxy-D-xylonate + H2O (R02429, EC 4.2.1.82). Catalysed by xylonate dehydratase: BSY240_3376.
- 2,5-Dioxopentanoate => 2-Oxoglutarate. 2,5-Dioxopentanoate + NADP+ + H2O <=> 2-Oxoglutarate + NADPH + H+ (R00264, EC 1.2.1.26). Catalysed by 2,5-dioxopentanoate dehydrogenase: BSY240_2905.
- 2,5-Dioxopentanoate => 2-Oxoglutarate. 2,5-Dioxopentanoate + NAD+ + H2O <=> 2-Oxoglutarate + NADH + H+ (R11768, EC 1.2.1.-). Catalysed by alpha-ketoglutaric semialdehyde dehydrogenase: BSY240_4516.
- D-Xylose <=> D-Xylulose (R01432, EC 5.3.1.5). Catalysed by xylose isomerase: xylA (BSY240_3879).
- D-Xylulose <=> D-Lyxose (R01898, EC 5.3.1.15). Catalysed by D-lyxose ketol-isomerase: BSY240_3341.
- 5-Dehydro-4-deoxy-D-glucuronate <=> (4S)-4,6-Dihydroxy-2,5-dioxohexanoate (R04383, EC 5.3.1.17). Catalysed by 4-deoxy-L-threo-5-hexosulose-uronate ketol-isomerase: BSY240_3748.
- 2-Dehydro-3-deoxy-D-gluconate <=> (4S)-4,6-Dihydroxy-2,5-dioxohexanoate. 2-Dehydro-3-deoxy-D-gluconate + NAD+ <=> (4S)-4,6-Dihydroxy-2,5-dioxohexanoate + NADH + H+ (R01542, EC 1.1.1.127). Catalysed by 2-dehydro-3-deoxy-D-gluconate 5-dehydrogenase: kduD (BSY240_2232).
- D-Ribulose 5-phosphate <=> D-Xylulose 5-phosphate (R01529, EC 5.1.3.1). Catalysed by ribulose-phosphate 3-epimerase: rpe (BSY240_420).
- D-Ribulose <=> D-Ribulose 5-phosphate. ATP + D-Ribulose <=> ADP + D-Ribulose 5-phosphate (R01526, EC 2.7.1.47). Catalysed by D-ribulokinase: BSY240_2754, BSY240_4611.

This pathway is Pentose and glucuronate interconversions - Agrobacterium sp. RAC06.
KEGG pathway agc00040
Class: Metabolism > Carbohydrate metabolism
